Triacylglycerol Degradation TG(22:0/18:0/18:2(9Z,12Z)) (SMP0013923, PW014787)

Organism: Arabidopsis thaliana
Category: Metabolite Pathway / Metabolic

Description:
In higher plants, the primary seed storage reserve is triacylglycerol rather than carbohydrates. Thus, triacylglycerol degradation is an important pathway from which plants obtain energy for growth. First, triacylglycerol lipase, an enzyme localized to the oil body (storage vacuole) membrane, catalyzes the conversion of a triglyceride into a 1,2-diglyceride. Second, the predicted enzyme diglyceride lipase (coloured orange in the image) is theorized to catalyze the conversion of a 1,2-diglyceride iinto a 2-acylglycerol. Third, a 2-acylglycerol is spontaneously converted into a 1-monoglyceride. Fourth, acylhydrolase catalyzes the conversion of a 1-monoglyceride into glycerol. Fifth, glycerol kinase catalyzes the conversion of glycerol into glycerol 3-phosphate. Sixth, glycerol-3-phosphate dehydrogenase (coloured dark green in the image), localized to the mitochondrial inner membrane, catalyzes the conversion of glycerol 3-phosphate into glycerone phosphate.

Reactions:
1. Water + TG(22:0/18:0/18:2(9Z,12Z)) => Linoleic acid + Hydrogen Ion + DG(22:0/18:0/0:0); catalyst: triacylglycerol lipase (SDP1); EC 3.1.1.3
2. Water + DG(22:0/18:0/0:0) => Hydrogen Ion + MG(0:0/18:0/0:0) + Behenic acid; catalyst: diglyceride lipase (?); EC 3.1.1.34/3.1.1.79
3. MG(0:0/18:0/0:0) => MG(18:0/0:0/0:0); spontaneous
4. Water + MG(18:0/0:0/0:0) => Glycerol + Stearic acid + Hydrogen Ion; catalyst: acylhydrolase (DSEL); EC 3.1.1.23
5. Glycerol + Adenosine triphosphate <=> Adenosine diphosphate + Hydrogen Ion + Glycerol 3-phosphate; catalyst: glycerol kinase (NHO1); EC 2.7.1.30
6. Transport: Glycerol 3-phosphate [Cytosol] => Glycerol 3-phosphate [Mitochondrial Inner Membrane]; transporter: glycerol 3-phosphate transporter (?)
7. Glycerol 3-phosphate + an electron-transfer quinone => Glycerone phosphate + electron-transfer quinol; catalyst: glycerol-3-phosphate dehydrogenase (SDP6); EC 1.1.5.3

Linked pathways:
diacylglycerol and triacylglycerol biosynthesis via TG(22:0/18:0/18:2(9Z,12Z))

Proteins:
glycerol kinase (NHO1, Q9M8L4); acylhydrolase (DSEL, O49523); glycerol 3-phosphate transporter (?, Z0Z000); glycerol-3-phosphate dehydrogenase (SDP6, Q9SS48); diglyceride lipase (?, Z0Z000); triacylglycerol lipase (SDP1, Q9LZA6)

Metabolites:
Adenosine diphosphate; Adenosine triphosphate; Behenic acid; DG(22:0/18:0/0:0); Glycerol; Glycerol 3-phosphate; Glycerone phosphate; Hydrogen Ion; Linoleic acid; MG(0:0/18:0/0:0); MG(18:0/0:0/0:0); Stearic acid; TG(22:0/18:0/18:2(9Z,12Z)); Water; an electron-transfer quinone; electron-transfer quinol

References:
PMID 22303259, PMID 21477884, PMID 14756771, PMID 12586344, PMID 11130712, PMID 27862469, PMID 11130713